One subsystem of 2a-srb (ModelSEED/ProjectNotebooks), a genome-scale metabolic model of an organism or community that the file does not name: 6 reactions.
The model file names no subsystems; reactions are grouped by the subsystem or pathway that their identifiers have in BiGG, VMH, KEGG or MetaCyc, so a group may be only a fragment of its pathway.

1. UDP-N-acetylmuramate:L-alanine ligase (ADP-forming)_c1, EC 6.3.2.8
   ATP + L-Alanine + UDP-MurNAc → ADP + Phosphate + H+ + UDP-N-acetylmuramoyl-L-alanine  (cytosol_1)

2. UDP-N-acetylmuramoyl-L-alanine:D-glutamate ligase(ADP-forming)_c1, EC 6.3.2.9
   ATP + D-Glutamate + UDP-N-acetylmuramoyl-L-alanine → ADP + Phosphate + H+ + UDP-N-acetylmuramoyl-L-alanyl-D-glutamate  (cytosol_1)

3. glutamate racemase_c1, EC 5.1.1.3
   L-Glutamate → D-Glutamate  (cytosol_1)

4. glutamate racemase_c2, EC 5.1.1.3
   L-Glutamate → D-Glutamate  (cytosol_2)

5. UDP-N-acetylmuramoyl-L-alanine:D-glutamate ligase(ADP-forming)_c2, EC 6.3.2.9
   ATP + D-Glutamate + UDP-N-acetylmuramoyl-L-alanine → Phosphate + H+ + ADP + UDP-N-acetylmuramoyl-L-alanyl-D-glutamate  (cytosol_2)

6. UDP-N-acetylmuramate:L-alanine ligase (ADP-forming)_c2, EC 6.3.2.8
   ATP + L-Alanine + UDP-MurNAc → Phosphate + H+ + ADP + UDP-N-acetylmuramoyl-L-alanine  (cytosol_2)

Subsystem: D-Glutamine and D-glutamate metabolism